iMF217_v2 (mfondi/CDKL5_recombinant_production): Streptomycin biosynthesis
Organism: an organism or community that the file does not name
3 reactions and 4 genes.
The model file names no subsystems; reactions are grouped by the subsystem or pathway that their identifiers have in BiGG, VMH, KEGG or MetaCyc, so a group may be only a fragment of its pathway.

1. dTTP:alpha-D-glucose-1-phosphate thymidylyltransferase, EC 2.7.7.24
   Glucose-1-phosphate + TTP <-> PPi + dTDPglucose  (cytosol)
   Genes: PSHA_RS12945
   Note: KEGG_RID:R02328
PROTEIN_CLASS:2.7.7.33

2. 1D-myo-Inositol 3-phosphate phosphahydrolase, EC 3.1.3.25
   H2O + Inositol 3-phosphate -> Phosphate + H+ + L-Inositol  (cytosol)
   Genes: PSHA_RS01600 and PSHA_RS01020
   Note: KEGG_RID:R01187
PROTEIN_CLASS:3.1.3.25

3. ATP:D-glucose 6-phosphotransferase, EC 2.7.1.1, 2.7.1.2
   ATP + D-Glucose <-> ADP + D-glucose-6-phosphate  (cytosol)
   Genes: PSHA_RS06705
   Note: KEGG_RID:R00299
PROTEIN_CLASS:2.7.1.2

Genes: PSHA_RS12945, PSHA_RS01600, PSHA_RS01020, PSHA_RS06705